SRR9206245.asm1 (Gibbons-Lab/2021_microbiome_course_data): Lipid Metabolism
Organism: an organism or community that the file does not name
11 reactions and 8 genes.
The model file names no subsystems; reactions are grouped by the subsystem or pathway that their identifiers have in BiGG, VMH, KEGG or MetaCyc, so a group may be only a fragment of its pathway.

reaction | equation | compartment | EC | gene rule | PMID
3-Methyl-2-oxopentanoate:lipoamide oxidoreductase(decarboxylating and acceptor-2-methylpropanoylating) | (S)-3-Methyl-2-oxopentanoate + H+ + Lipoamide => S-(2-Methylbutanoyl)-dihydrolipoamide + CO2 | cytosol | 1.2.4.4 | k141_16_32 | -
S-2-methylbutanoyl-CoA enzyme N6-dihydrolipoyllysine | S-(2-Methylbutanoyl)-dihydrolipoamide + CoA <=> 2-Methylbutanoyl-CoA + Dihydrolipoamide | cytosol | - | k141_16_31 | -
2-methylpropanoyl-CoA enzyme N6-dihydrolipoyllysine | Dihydrolipoamide + Isobutyryl-CoA <=> S-(2-Methylpropanoyl)-dihydrolipoamide + CoA + H+ | cytosol | - | k141_16_31 | -
Alkaline phosphatase | Dihydroxyacetone phosphate + H2O => Dihydroxyacetone + Phosphate | cytosol | - | k141_98_100 | -
BKDA2 | 3-Methyl-2-oxobutanoate + Lipoamide => S-(2-Methylpropanoyl)-dihydrolipoamide + CO2 | cytosol | - | k141_16_32 | -
Glycerate kinase | ATP + (R)-Glycerate => 3-Phospho-D-glycerate + ADP + H+ | cytosol | - | k141_3_314 | -
Glycerophosphodiester phosphodiesterase (Glycerophosphocholine) | Sn-Glycero-3-phosphocholine + H2O => Choline + Glycerol 3-phosphate + H+ | extracellular space | - | k141_10_22 or k141_98_132 or k141_98_248 | -
Glycerophosphodiester phosphodiesterase (Glycerophosphoethanolamine) | Glycerophosphoglycerol + H2O => Glycerol 3-phosphate + Glycerol + H+ | extracellular space | - | k141_10_22 or k141_98_132 or k141_98_248 | -
Glycerophosphodiester phosphodiesterase (Glycerophosphoserine) | Glycerophosphoserine + H2O => Glycerol 3-phosphate + H+ + L-Serine | extracellular space | - | k141_10_22 or k141_98_132 or k141_98_248 | -
Glycerophosphodiester phosphodiesterase (Glycerophosphoglycerol) | Glycerophosphoglycerol [extracellular space] + H2O [cytosol] => Glycerol 3-phosphate [cytosol] + Glycerol [cytosol] + H+ [cytosol] | several | - | k141_10_22 or k141_98_132 or k141_98_248 | -
NAD diphosphatase, peroxisomal | H2O + NAD+ <=> AMP + NMN + 2 H+ | cytosol | - | k141_29_241 | -